Cardiolipin Biosynthesis CL(i-13:0/15:0/i-15:0/17:0) (SMP0680457)

Organism: Rattus norvegicus
Category: Metabolite Pathway / Metabolic
Propagated by homology from SMP0232827

Description
Cardiolipin (CL) is an important component of the inner mitochondrial membrane where it constitutes about 20% of the total lipid composition. It is essential for the optimal function of numerous enzymes that are involved in mitochondrial energy metabolism (Wikipedia). Cardiolipin biosynthesis occurs mainly in the mitochondria, but there also exists an alternative synthesis route for CDP-diacylglycerol that takes place in the endoplasmic reticulum. This second route may supplement this pathway. All membrane-localized enzymes are coloured dark green in the image. First, dihydroxyacetone phosphate (or glycerone phosphate) from glycolysis is used by the cytosolic enzyme glycerol-3-phosphate dehydrogenase [NAD(+)] to synthesize sn-glycerol 3-phosphate. Second, the mitochondrial outer membrane enzyme glycerol-3-phosphate acyltransferase esterifies an acyl-group to the sn-1 position of sn-glycerol 3-phosphate to form 1-acyl-sn-glycerol 3-phosphate (lysophosphatidic acid or LPA). Third, the enzyme 1-acyl-sn-glycerol-3-phosphate acyltransferase converts LPA into phosphatidic acid (PA or 1,2-diacyl-sn-glycerol 3-phosphate) by esterifying an acyl-group to the sn-2 position of the glycerol backbone. PA is then transferred to the inner mitochondrial membrane to continue cardiolipin synthesis. Fourth, magnesium-dependent phosphatidate cytidylyltransferase catalyzes the conversion of PA into CDP-diacylglycerol. Fifth, CDP-diacylglycerol--glycerol-3-phosphate 3-phosphatidyltransferase synthesizes phosphatidylglycerophosphate (PGP). Sixth, phosphatidylglycerophosphatase and protein-tyrosine phosphatase dephosphorylates PGP to form phosphatidylglycerol (PG). Last, cardiolipin synthase catalyzes the synthesis of cardiolipin by transferring a phosphatidyl group from a second CDP-diacylglycerol to PG. It requires a divalent metal cation cofactor.

References
PMID 15057822, PMID 22673903, PMID 15489334, PMID 15632090